One subsystem of Generated from BioCyc Pathway/Genome Database (SystemsBioinformatics/pub-data), a genome-scale metabolic model of an organism or community that the file does not name: 3 reactions and 12 genes.

- 2-oxobutanoate + H+ + pyruvate -> (S)-2-aceto-2-hydroxybutanoate + CO2 in the CCO-CYTOSOL. 2-aceto-2-hydroxybutanoate synthase (EC 2.2.1.6), encoded by (BP0467) or (BP0773) or (BP0784) or (BP0789) or (BP0790) or (BP0860) or (BP1538) or (BP1860) or (BP3453). BIOCYC: ACETOOHBUTSYN-RXN
- (S)-2-aceto-2-hydroxybutanoate + NADPH + H+ -> (R)-2,3-dihydroxy-3-methylpentanoate + NADP+ in the CCO-CYTOSOL. ketol-acid reductoisomerase (2-Acetolactate) (EC 1.1.1.86), encoded by BP0791. BIOCYC: ACETOOHBUTREDUCTOISOM-RXN
- (R)-2,3-dihydroxy-3-methylpentanoate -> (S)-3-methyl-2-oxopentanoate + H2O in the CCO-CYTOSOL. (R)-2,3-Dihydroxy-3-methylpentanoate hydro-lyase (EC 4.2.1.9), encoded by (BP0289) or (BP3043). BIOCYC: DIHYDROXYMETVALDEHYDRAT-RXN

Subsystem: ILEUSYN-PWY, PWY-3001, BRANCHED-CHAIN-AA-SYN-PWY